One subsystem of S50_minglc_871_04-11-2021 (andreas-wagner-uzh/community-assembly-2022), a genome-scale metabolic model of an organism or community that the file does not name: 18 reactions.
The model file names no subsystems; reactions are grouped by the subsystem or pathway that their identifiers have in BiGG, VMH, KEGG or MetaCyc, so a group may be only a fragment of its pathway.

reaction | equation | compartment | EC | gene rule | PMID
trans-4-Hydroxy-L-proline 2-epimerase | trans-4-Hydroxy-L-proline <-> cis-4-Hydroxy-D-proline | cytosol | - | - | -
1-Pyrroline-4-hydroxy-2-carboxylate aminohydrolase (decyclizing) | H2O + 1-Pyrroline-4-hydroxy-2-carboxylate -> NH3 + 2,5-Dioxopentanoate | cytosol | - | - | -
rxn05129 | Phosphocreatine -> Phosphate + Creatinine | cytosol | - | - | -
Creatinine amidohydrolase | H2O + Creatinine <-> Creatine | cytosol | - | - | -
L-Arginine iminohydrolase | H2O + L-Arginine <-> NH3 + citr-L | cytosol | - | - | -
L-erythro-4-Hydroxyglutamate:NAD+ oxidoreductase | H2O + NAD + L-4-Hydroxyglutamatesemialdehyde -> NADH + H+ + (2S,4R)-2-amino-4-hydroxypentanedioate | cytosol | - | - | -
N-(omega)-Hydroxyarginine,NADPH:oxygen oxidoreductase(nitric-oxide-forming) | NADPH + 2 O2 + H+ + 2 N-(omega)-Hydroxyarginine -> 2 H2O + NADP + 2 citr-L + 2 no | cytosol | - | - | -
trans-4-Hydroxy-L-proline:NAD+ oxidoreductase | FAD + trans-4-Hydroxy-L-proline -> fadh2 + 3-Hydroxy-L-1-pyrroline-5-carboxylate | cytosol | - | - | -
L-1-Pyrroline-3-hydroxy-5-carboxylate:NADP+ oxidoreductase | 2 H2O + NADP + 3-Hydroxy-L-1-pyrroline-5-carboxylate -> NADPH + H+ + (2S,4R)-2-amino-4-hydroxypentanedioate | cytosol | - | - | -
4-Aminobutyraldehyde:NAD+ oxidoreductase | H2O + NADP + 4-Aminobutanal -> NADPH + H+ + 4abut | cytosol | - | - | -
4-Guanidinobutanoate amidinohydrolase | H2O + 4-Guanidinobutanoate <-> urea + 4abut | cytosol | - | - | -
L-Histidine:4-aminobutanoate ligase (AMP-forming) | ATP + L-Histidine + 4abut <-> PPi + AMP + Homocarnosine | cytosol | - | - | -
N-Carbamoylputrescine amidohydrolase | H2O + N-Carbamoylputrescine -> CO2 + NH3 + Putrescine | cytosol | - | - | -
Acetyl-CoA:alkane-alpha,omega-diamine N-acetyltransferase | Acetyl-CoA + Putrescine -> CoA + N-Acetylputrescine | cytosol | - | - | -
L-Glutamate 5-semialdehyde:NAD+ oxidoreductase | H2O + NAD + glu5sa <-> NADH + L-Glutamate + H+ | cytosol | - | - | -
L-Ornithine:2-oxo-acid aminotransferase | 2-Oxoglutarate + Ornithine <-> L-Glutamate + glu5sa | cytosol | - | - | -
N2-Acetyl-L-ornithine:L-glutamate N-acetyltransferase | L-Glutamate + acorn <-> Ornithine + acglu | cytosol | - | - | -
L-Ornithine ammonia-lyase(cyclizing) | Ornithine <-> NH3 + L-Proline | cytosol | - | - | -

Subsystem: Arginine and proline metabolism